Gut microbiome atlas model msp_0003: Transport
Organism: Bacteroides cellulosilyticus (metagenomic species pangenome msp_0003)
181 reactions.
The model file names no subsystems; reactions are grouped by the subsystem or pathway that their identifiers have in BiGG, VMH, KEGG or MetaCyc, so a group may be only a fragment of its pathway.

1. t_Cl
   Cl- [boundary] <-> Cl- [cytosol]

2. t_Sulfate
   Sulfate [boundary] <-> Sulfate [cytosol]

3. t_Cu2+
   Cu2+ [boundary] <-> Cu2+ [cytosol]

4. t_Mg
   Mg [boundary] <-> Mg [cytosol]

5. t_Ca2+
   Ca2+ [boundary] <-> Ca2+ [cytosol]

6. t_NH3
   NH3 [boundary] <-> NH3 [cytosol]

7. t_H2O
   H2O [boundary] <-> H2O [cytosol]

8. t_Biomass
   Biomass [boundary] <-> Biomass [cytosol]

9. t_Butyrate
   Butyrate [boundary] <-> Butyrate [cytosol]

10. t_D-Lactate
   D-Lactate [boundary] <-> D-Lactate [cytosol]

11. t_Ethanol
   Ethanol [boundary] <-> Ethanol [cytosol]

12. t_Formate
   Formate [boundary] <-> Formate [cytosol]

13. t_H2
   H2 [boundary] <-> H2 [cytosol]

14. t_L-Lactate
   L-Lactate [boundary] <-> L-Lactate [cytosol]

15. t_Nitrite
   Nitrite [boundary] <-> Nitrite [cytosol]

16. t_Phosphate
   Phosphate [boundary] <-> Phosphate [cytosol]

17. t_Propionate
   Propionate [boundary] <-> Propionate [cytosol]

18. t_O2
   O2 [boundary] <-> O2 [cytosol]

19. t_D-Glucose
   D-Glucose [boundary] <-> D-Glucose [cytosol]

20. t_CO2
   CO2 [boundary] <-> CO2 [cytosol]

21. t_Acetate
   Acetate [boundary] <-> Acetate [cytosol]

22. t_Succinate
   Succinate [boundary] <-> Succinate [cytosol]

23. t_(S,S)-2,3-Butanediol
   (S,S)-2,3-Butanediol [boundary] <-> (S,S)-2,3-Butanediol [cytosol]

24. t_BDOH
   BDOH [boundary] <-> BDOH [cytosol]

25. t_H2S
   H2S [boundary] <-> H2S [cytosol]

26. t_Fe2
   Fe2+ [boundary] <-> Fe2+ [cytosol]

27. t_fe3
   fe3 [boundary] <-> fe3 [cytosol]

28. t_Acetaldehyde
   Acetaldehyde [boundary] <-> Acetaldehyde [cytosol]

29. t_Adenosine
   Adenosine [boundary] <-> Adenosine [cytosol]

30. t_Allantoin
   Allantoin [boundary] <-> Allantoin [cytosol]

31. t_AMP
   AMP [boundary] <-> AMP [cytosol]

32. t_Amylotriose
   Amylotriose [boundary] <-> Amylotriose [cytosol]

33. t_BIOT
   BIOT [boundary] <-> BIOT [cytosol]

34. t_Choline
   Choline [boundary] <-> Choline [cytosol]

35. t_Cytidine
   Cytidine [boundary] <-> Cytidine [cytosol]

36. t_Cytosine
   Cytosine [boundary] <-> Cytosine [cytosol]

37. t_DAlanine
   D-Alanine [boundary] <-> D-Alanine [cytosol]

38. t_Deoxyadenosine
   Deoxyadenosine [boundary] <-> Deoxyadenosine [cytosol]

39. t_Deoxycytidine
   Deoxycytidine [boundary] <-> Deoxycytidine [cytosol]

40. t_Deoxyguanosine
   Deoxyguanosine [boundary] <-> Deoxyguanosine [cytosol]

41. t_Deoxyinosine
   Deoxyinosine [boundary] <-> Deoxyinosine [cytosol]

42. t_Deoxyuridine
   Deoxyuridine [boundary] <-> Deoxyuridine [cytosol]

43. t_DRibose
   D-Ribose [boundary] <-> D-Ribose [cytosol]

44. t_DSerine
   D-Serine [boundary] <-> D-Serine [cytosol]

45. t_GLUM
   GLUM [boundary] <-> GLUM [cytosol]

46. t_Glycerol
   Glycerol [boundary] <-> Glycerol [cytosol]

47. t_GSH
   GSH [boundary] <-> GSH [cytosol]

48. t_Guanine
   Guanine [boundary] <-> Guanine [cytosol]

49. t_H2S2O3
   H2S2O3 [boundary] <-> H2S2O3 [cytosol]

50. t_Heme
   Heme [boundary] <-> Heme [cytosol]

51. t_Homocysteine
   Homocysteine [boundary] <-> Homocysteine [cytosol]

52. t_HYXN
   HYXN [boundary] <-> HYXN [cytosol]

53. t_Inosine
   Inosine [boundary] <-> Inosine [cytosol]

54. t_LACT
   LACT [boundary] <-> LACT [cytosol]

55. t_LAlanine
   L-Alanine [boundary] <-> L-Alanine [cytosol]

56. t_LArabinose
   L-Arabinose [boundary] <-> L-Arabinose [cytosol]

57. t_LArginine
   L-Arginine [boundary] <-> L-Arginine [cytosol]

58. t_LAsparagine
   L-Asparagine [boundary] <-> L-Asparagine [cytosol]

59. t_LAspartate
   L-Aspartate [boundary] <-> L-Aspartate [cytosol]

60. t_LCysteine
   L-Cysteine [boundary] <-> L-Cysteine [cytosol]

61. t_LGlutamate
   L-Glutamate [boundary] <-> L-Glutamate [cytosol]

62. t_LGlutamine
   L-Glutamine [boundary] <-> L-Glutamine [cytosol]

63. t_LHistidine
   L-Histidine [boundary] <-> L-Histidine [cytosol]

64. t_LInositol
   L-Inositol [boundary] <-> L-Inositol [cytosol]

65. t_LIsoleucine
   L-Isoleucine [boundary] <-> L-Isoleucine [cytosol]

66. t_LLeucine
   L-Leucine [boundary] <-> L-Leucine [cytosol]

67. t_LLysine
   L-Lysine [boundary] <-> L-Lysine [cytosol]

68. t_LMethionine
   L-Methionine [boundary] <-> L-Methionine [cytosol]

69. t_LPhenylalanine
   L-Phenylalanine [boundary] <-> L-Phenylalanine [cytosol]

70. t_LThreonine
   L-Threonine [boundary] <-> L-Threonine [cytosol]

71. t_LTryptophan
   L-Tryptophan [boundary] <-> L-Tryptophan [cytosol]

72. t_LTyrosine
   L-Tyrosine [boundary] <-> L-Tyrosine [cytosol]

73. t_LValine
   L-Valine [boundary] <-> L-Valine [cytosol]

74. t_Maltose
   Maltose [boundary] <-> Maltose [cytosol]

75. t_Niacin
   Niacin [boundary] <-> Niacin [cytosol]

76. t_Ornithine
   Ornithine [boundary] <-> Ornithine [cytosol]

77. t_PPi
   PPi [boundary] <-> PPi [cytosol]

78. t_Pyridoxol
   Pyridoxol [boundary] <-> Pyridoxol [cytosol]

79. t_XAN
   XAN [boundary] <-> XAN [cytosol]

80. t_(R)3Hydroxybutanoate
   (R)-3-Hydroxybutanoate [boundary] <-> (R)-3-Hydroxybutanoate [cytosol]

81. t_1,3Propanediol
   1,3-Propanediol [boundary] <-> 1,3-Propanediol [cytosol]

82. t_5Deoxyadenosine
   5'-Deoxyadenosine [boundary] <-> 5'-Deoxyadenosine [cytosol]

83. t_Acetoacetate
   Acetoacetate [boundary] <-> Acetoacetate [cytosol]

84. t_BET
   BET [boundary] <-> BET [cytosol]

85. t_Calomide
   Calomide [boundary] <-> Calomide [cytosol]

86. t_Carnosine
   Carnosine [boundary] <-> Carnosine [cytosol]

87. t_Cbl
   Cbl [boundary] <-> Cbl [cytosol]

88. t_Citrate
   Citrate [boundary] <-> Citrate [cytosol]

89. t_CysGly
   Cys-Gly [boundary] <-> Cys-Gly [cytosol]

90. t_Dulcose
   Dulcose [boundary] <-> Dulcose [cytosol]

91. t_Glycine
   Glycine [boundary] <-> Glycine [cytosol]

92. t_Glycolaldehyde
   Glycolaldehyde [boundary] <-> Glycolaldehyde [cytosol]

93. t_LProline
   L-Proline [boundary] <-> L-Proline [cytosol]

94. t_Maltohexaose
   Maltohexaose [boundary] <-> Maltohexaose [cytosol]

95. t_Methanol
   Methanol [boundary] <-> Methanol [cytosol]

96. t_NAcetylDglucosamine
   N-Acetyl-D-glucosamine [boundary] <-> N-Acetyl-D-glucosamine [cytosol]

97. t_PM
   PM [boundary] <-> PM [cytosol]

98. t_Putrescine
   Putrescine [boundary] <-> Putrescine [cytosol]

99. t_Pyridoxal
   Pyridoxal [boundary] <-> Pyridoxal [cytosol]

100. t_Riboflavin
   Riboflavin [boundary] <-> Riboflavin [cytosol]

101. t_Salicin
   Salicin [boundary] <-> Salicin [cytosol]

102. t_Sorbitol
   Sorbitol [boundary] <-> Sorbitol [cytosol]

103. t_Spermidine
   Spermidine [boundary] <-> Spermidine [cytosol]

104. t_Sucrose
   Sucrose [boundary] <-> Sucrose [cytosol]

105. t_Taurine
   Taurine [boundary] <-> Taurine [cytosol]

106. t_Thiamin
   Thiamin [boundary] <-> Thiamin [cytosol]

107. t_Thymidine
   Thymidine [boundary] <-> Thymidine [cytosol]

108. t_Thyminose
   Thyminose [boundary] <-> Thyminose [cytosol]

109. t_TRHL
   TRHL [boundary] <-> TRHL [cytosol]

110. t_Uracil
   Uracil [boundary] <-> Uracil [cytosol]

111. t_Uridine
   Uridine [boundary] <-> Uridine [cytosol]

112. t_Ursin
   Ursin [boundary] <-> Ursin [cytosol]

113. t_Mn2+
   Mn2+ [boundary] <-> Mn2+ [cytosol]

114. t_Formaldehyde
   Formaldehyde [boundary] <-> Formaldehyde [cytosol]

115. t_Fumarate
   Fumarate [boundary] <-> Fumarate [cytosol]

116. t_Oxidized glutathione
   Oxidized glutathione [boundary] <-> Oxidized glutathione [cytosol]

117. t_Adenine
   Adenine [boundary] <-> Adenine [cytosol]

118. t_Nicotinamide
   Nicotinamide [boundary] <-> Nicotinamide [cytosol]

119. t_4-Hydroxybenzoate
   4-Hydroxybenzoate [boundary] <-> 4-Hydroxybenzoate [cytosol]

120. t_Co2+
   Co2+ [boundary] <-> Co2+ [cytosol]

121. t_D-Arabinose
   D-Arabinose [boundary] <-> D-Arabinose [cytosol]

122. t_D-Glutamate
   D-Glutamate [boundary] <-> D-Glutamate [cytosol]

123. t_Nitrate
   Nitrate [boundary] <-> Nitrate [cytosol]

124. t_Chorismate
   Chorismate [boundary] <-> Chorismate [cytosol]

125. t_Folate
   Folate [boundary] <-> Folate [cytosol]

126. t_N-Acetyl-D-mannosamine
   N-Acetyl-D-mannosamine [boundary] <-> N-Acetyl-D-mannosamine [cytosol]

127. t_Siroheme
   Siroheme [boundary] <-> Siroheme [cytosol]

128. t_Selenate
   Selenate [boundary] <-> Selenate [cytosol]

129. t_Menaquinone 7
   Menaquinone 7 [boundary] <-> Menaquinone 7 [cytosol]

130. NADH dehydrogenase (menaquinone-7 & 4 protons) (rxn13727), EC 1.6.5.3
   NADH [cytosol] + 5 H+ [cytosol] + Menaquinone 7 [cytosol] -> NAD [cytosol] + mql7 [cytosol] + 4 H+ [extracellularC]

131. Nitrite Reductase (rxn13735), EC 1.7.2.2
   3 mql7 [cytosol] + 2 H+ [extracellular] + Nitrite [extracellular] -> 3 Menaquinone 7 [cytosol] + NH3 [extracellular] + 2 H2O [extracellular]

132. NADH dehydrogenase (Menaquinone 7 & 2 protons) (rxn12665)
   NADH [cytosol] + 3 H+ [cytosol] + Menaquinone 7 [cytosol] -> NAD [cytosol] + mql7 [cytosol] + 2 H+ [extracellularC]

133. cytochrome-c reductase (menaquinol 7: 3 protons) (rxn10044), EC 1.10.2.2
   H+ [cytosol] + 2 Cytochrome c3+ [cytosol] + mql7 [cytosol] -> 2 Cytochrome c2+ [cytosol] + Menaquinone 7 [cytosol] + 3 H+ [extracellularC]

134. cytochrome-c peroxidase (rxn13687), EC 1.11.1.5
   2 Cytochrome c2+ [cytosol] + 2 H+ [extracellular] + H2O2 [extracellular] -> 2 Cytochrome c3+ [cytosol] + 2 H2O [extracellular]

135. cytochrome-c reductase (ubiquinol8: 4 protons translocated) (rxn13689), EC 1.10.2.2
   2 H+ [cytosol] + 2 Cytochrome c3+ [cytosol] + Ubiquinol-8 [cytosol] -> 2 Cytochrome c2+ [cytosol] + Ubiquinone-8 [cytosol] + 4 H+ [extracellularC]

136. cytochrome-c oxidase (2 protons translocated) (rxn13688), EC 1.9.3.1
   0.5 O2 [cytosol] + 4 H+ [cytosol] + 2 Cytochrome c2+ [cytosol] -> H2O [cytosol] + 2 Cytochrome c3+ [cytosol] + 2 H+ [extracellularC]

137. ubiquinol-6 cytochrome c reductase (rxn09526)
   1.5 H+ [cytosol] + 2 Cytochrome c3+ [cytosol] + Ubiquinol-6 [cytosol] -> 2 Cytochrome c2+ [cytosol] + Ubiquinone-6 [cytosol] + 3.5 H+ [extracellularC]

138. t_2-Demethylmenaquinone 8
   2-Demethylmenaquinone 8 [boundary] <-> 2-Demethylmenaquinone 8 [cytosol]

139. NADH dehydrogenase (demethylmenaquinone-8 & 3 protons) (periplasm) (rxn08974), EC 1.6.5.3
   NADH [cytosol] + 2-Demethylmenaquinone 8 [cytosol] + H+ [extracellularC] -> NAD [cytosol] + 2-Demethylmenaquinol 8 [cytosol]

140. NADH dehydrogenase (demethylmenaquinone-8 & 2.8 protons) (rxn10124), EC 1.6.5.3
   NADH [cytosol] + 3.8 H+ [cytosol] + 2-Demethylmenaquinone 8 [cytosol] -> NAD [cytosol] + 2-Demethylmenaquinol 8 [cytosol] + 2.8 H+ [extracellularC]

141. t_Menaquinone 8
   Menaquinone 8 [boundary] <-> Menaquinone 8 [cytosol]

142. NADH dehydrogenase (menaquinone-8 & 3 protons) (periplasm) (rxn08973), EC 1.6.5.3
   NADH [cytosol] + 4 H+ [cytosol] + Menaquinone 8 [cytosol] -> NAD [cytosol] + Menaquinol 8 [cytosol] + 3 H+ [extracellularC]

143. NADH dehydrogenase (menaquinone-8 & 2 protons) (rxn10123), EC 1.6.5.3
   NADH [cytosol] + 3 H+ [cytosol] + Menaquinone 8 [cytosol] -> NAD [cytosol] + Menaquinol 8 [cytosol] + 2 H+ [extracellularC]

144. t_Ubiquinone-8
   Ubiquinone-8 [boundary] <-> Ubiquinone-8 [cytosol]

145. t_2-Oxobutyrate
   2-Oxobutyrate [boundary] <-> 2-Oxobutyrate [cytosol]

146. t_3MOP
   3MOP [boundary] <-> 3MOP [cytosol]

147. t_ABEE
   ABEE [boundary] <-> ABEE [cytosol]

148. t_Neu5Ac
   Neu5Ac [boundary] <-> Neu5Ac [cytosol]

149. t_Glycerol-3-phosphate
   Glycerol-3-phosphate [boundary] <-> Glycerol-3-phosphate [cytosol]

150. t_H+
   H+ [boundary] <-> H+ [cytosol]

151. t_indol
   indol [boundary] <-> indol [cytosol]

152. t_Nicotinamide ribonucleotide
   Nicotinamide ribonucleotide [boundary] <-> Nicotinamide ribonucleotide [cytosol]

153. t_PAN
   PAN [boundary] <-> PAN [cytosol]

154. t_Pyridoxal phosphate
   Pyridoxal phosphate [boundary] <-> Pyridoxal phosphate [cytosol]

155. t_Zn2+
   Zn2+ [boundary] <-> Zn2+ [cytosol]

156. t_1,2-Diacyl-sn-glycerol dioctadecanoyl
   1,2-Diacyl-sn-glycerol dioctadecanoyl [boundary] <-> 1,2-Diacyl-sn-glycerol dioctadecanoyl [cytosol]

157. t_meso-2,6-Diaminopimelate
   meso-2,6-Diaminopimelate [boundary] <-> meso-2,6-Diaminopimelate [cytosol]

158. t_L-Serine
   L-Serine [boundary] <-> L-Serine [cytosol]

159. t_D-Fructose
   D-Fructose [boundary] <-> D-Fructose [cytosol]

160. t_D-Mannose
   D-Mannose [boundary] <-> D-Mannose [cytosol]

161. t_Cholesterol
   Cholesterol [boundary] <-> Cholesterol [cytosol]

162. t_D-Mannitol
   D-Mannitol [boundary] <-> D-Mannitol [cytosol]

163. t_L-Rhamnose
   L-Rhamnose [boundary] <-> L-Rhamnose [cytosol]

164. t_beta D-Galactose
   beta D-Galactose [boundary] <-> beta D-Galactose [cytosol]

165. t_L-Fucose
   L-Fucose [boundary] <-> L-Fucose [cytosol]

166. t_Arabinan
   Arabinan [boundary] <-> Arabinan [cytosol]

167. t_Starch
   Starch [boundary] <-> Starch [cytosol]

168. t_octanoate
   octanoate [boundary] <-> octanoate [cytosol]

169. t_Melibiose
   Melibiose [boundary] <-> Melibiose [cytosol]

170. t_Amylose
   Amylose [boundary] <-> Amylose [cytosol]

171. t_Raffinose_Melitose
   Melitose [boundary] <-> Melitose [cytosol]

172. t_Isovaleric_acid
   Isovaleric acid [boundary] <-> Isovaleric acid [cytosol]

173. t_H2O2
   H2O2 [boundary] <-> H2O2 [cytosol]

174. t_Nitric_oxide
   NO [boundary] <-> NO [cytosol]

175. NADH dehydrogenase (ubiquinone-8 & 3 protons) (periplasm) (rxn08972), EC 1.6.5.3
   NADH [cytosol] + 4 H+ [cytosol] + Ubiquinone-8 [cytosol] -> NAD [cytosol] + Ubiquinol-8 [cytosol] + 3 H+ [extracellularC]

176. NADH:ubiquinone oxidoreductase (rxn06111), EC 1.6.5.3, 1.6.99.3
   QH2 [cytosol] -> Q [cytosol] + 2 H+ [extracellularC]

177. NADH dehydrogenase (ubiquinone-8 & 4 protons) (rxn13726), EC 1.6.5.3
   NADH [cytosol] + 5 H+ [cytosol] + Ubiquinone-8 [cytosol] -> NAD [cytosol] + Ubiquinol-8 [cytosol] + 4 H+ [extracellularC]

178. NADH dehydrogenase (ubiquinone-8 & 3.5 protons) (rxn10122), EC 1.6.5.3
   NADH [cytosol] + 4.5 H+ [cytosol] + Ubiquinone-8 [cytosol] -> NAD [cytosol] + Ubiquinol-8 [cytosol] + 3.5 H+ [extracellularC]

179. t_Sulfite
   Sulfite [boundary] <-> Sulfite [cytosol]

180. Nitrite Reductase (rxn13734), EC 1.7.2.2
   3 methymenaquinol 7 [cytosol] + 2 H+ [extracellular] + Nitrite [extracellular] -> 3 methylmenaquinone 7 [cytosol] + NH3 [extracellular] + 2 H2O [extracellular]

181. NADH dehydrogenase (methylmenaquinone-7 & 4 protons) (rxn13729), EC 1.6.5.3
   NADH [cytosol] + 5 H+ [cytosol] + methylmenaquinone 7 [cytosol] -> NAD [cytosol] + methymenaquinol 7 [cytosol] + 4 H+ [extracellularC]